Pathway: Streptomycin biosynthesis - Pseudomonas aeruginosa PAO1
KEGG pathway pae00521
Organism: Pseudomonas aeruginosa PAO1 (Prokaryotes > Bacteria > other Gammaproteobacteria > Pseudomonas)
Genes are placed on KEGG's reference pathway by orthology. The organism may not use every step.
Class: Metabolism > Biosynthesis of other secondary metabolites

Streptomycin is an aminocyclitol-aminoglycoside antibiotic produced by Streptomyces griseus. Streptomycin consists of aminocyclitol (streptidine), 6-deoxyhexose (streptose), and N-methyl-L-glucosamine moieties, which are formed by independent biosynthetic pathways. All of the moieties are derived from D-glucose. The streptidine moiety is synthesized via myo-inositol, which is then oxidized at C-1 and transaminated to give scyllo-inosamine. After phosphorylation, the compound is transamidinated by arginine. The same procedure is repeated at the C-3 position. The streptose moiety is made from D-glucose via a dTDP-glucose pathway. The exact biosynthetic route for the N-methyl-L-glucosamine moiety is unknown, though the biosynthetic gene cluster have been proposed.

[dTDP-L-Rha biosynthesis, Glc-1P => dTDP-L-Rha (module M00793, complete in this genome)]
Step 1: D-Glucose 1-phosphate => dTDP-glucose. dTTP + D-Glucose 1-phosphate <=> Diphosphate + dTDP-glucose (R02328, EC 2.7.7.24). Catalysed by glucose-1-phosphate thymidylyltransferase: rmlA (PA5163).
Step 2: dTDP-glucose => dTDP-4-oxo-6-deoxy-D-glucose. dTDP-glucose <=> dTDP-4-oxo-6-deoxy-D-glucose + H2O (R06513, EC 4.2.1.46). Catalysed by dTDP-glucose 4,6-dehydratase: rmlB (PA5161).
Step 3: dTDP-4-oxo-6-deoxy-D-glucose <=> dTDP-4-dehydro-beta-L-rhamnose (R06514, EC 5.1.3.13). Catalysed by dTDP-4-dehydrorhamnose 3,5-epimerase: rmlC (PA5164).
Step 4: dTDP-4-dehydro-beta-L-rhamnose => dTDP-L-rhamnose. dTDP-L-rhamnose + NADP+ <=> dTDP-4-dehydro-beta-L-rhamnose + NADPH + H+ (R02777, EC 1.1.1.133). Catalysed by dTDP-4-dehydrorhamnose reductase: rmlD (PA5162), PA4069.

[Further reactions]
- D-Glucose 1-phosphate <=> D-Glucose 6-phosphate (R08639, EC 5.4.2.2). Catalysed by phosphomannomutase / phosphoglucomutase: algC (PA5322).
- 1D-myo-Inositol 3-phosphate => myo-Inositol. 1D-myo-Inositol 3-phosphate + H2O <=> myo-Inositol + Orthophosphate (R01187, EC 3.1.3.25). Catalysed by myo-inositol-1(or 4)-monophosphatase: PA3818.
- D-Glucose => D-Glucose 6-phosphate. ATP + D-Glucose <=> ADP + D-Glucose 6-phosphate (R00299, EC 2.7.1.2). Catalysed by glucokinase: glk (PA3193).

[Modules complete in this genome]
- dTDP-L-Rha biosynthesis, Glc-1P => dTDP-L-Rha (M00793)
